One subsystem of iYL1228 strain model KP12771, a genome-scale metabolic model of Klebsiella pneumoniae strain KP12771: 20 reactions and 28 genes.

reaction | equation | compartment | EC | gene rule | PMID
Trans-aconitate methyltransferase | Trans-Aconitate + S-Adenosyl-L-methionine → E-3-carboxy-2-pentenedioate 6-methyl ester + S-Adenosyl-L-homocysteine | cytosol | 2.1.1.144 | KPN_01646 | -
Apolipoprotein N-acyltransferase (phosphatidylethanolamine, periplasm) | Applipoprotein + Phosphatidylethanolamine (dihexadecanoyl, n-C16:0) → 2-Acyl-sn-glycero-3-phosphoethanolamine (n-C16:0) + Lipoprotein | periplasm | - | lpp and lnt | -
Apolipoprotein N-acyltransferase (phosphatidylglycerol, periplasm) | Applipoprotein + Phosphatidylglycerol (dihexadecanoyl, n-C16:0) → 2-Acyl-sn-glycero-3-phosphoglycerol (n-C16:0) + Lipoprotein | periplasm | - | lpp and lnt | -
Betaine-aldehyde dehydrogenase | Betaine aldehyde + H2O + NAD+ → Glycine betaine + 2 H+ + NADH | cytosol | 1.2.1.8 | KPN_00585 | -
Betaine-aldehyde dehydrogenase | Betaine aldehyde + H2O + NADP+ → Glycine betaine + 2 H+ + NADPH | cytosol | 1.2.1.8 | KPN_00585 | -
Catalase | 2 Hydrogen peroxide → 2 H2O + O2 | cytosol | 1.11.1.21, 1.11.1.6 | katE or KPN_01819 | -
Cyanide sulfurtransferase | Hydrogen cyanide + Thiosulfate → H+ + Sulfite + Thiocyanate | cytosol | 2.8.1.1 | glpE | -
DsbA protein reoxidation reaction (aerobic) | Periplasmic protein disulfide isomerase I (reduced) [periplasm] + Ubiquinone-8 [cytosol] → Periplasmic protein disulfide isomerase I (oxidized) [periplasm] + Ubiquinol-8 [cytosol] | several | - | dsbA and dsbB | -
DsbA protein reoxidation reaction (anaerobic) | Periplasmic protein disulfide isomerase I (reduced) [periplasm] + Menaquinone 8 [cytosol] → Periplasmic protein disulfide isomerase I (oxidized) [periplasm] + Menaquinol 8 [cytosol] | several | - | dsbA and dsbB | -
DsbC:glutathione thiotransferase | Protein disulfide isomerase II (oxidized) + 2 Reduced glutathione → Protein disulfide isomerase II (reduced) + Oxidized glutathione | periplasm | - | dsbC | -
DsbD reductase | Fused thiol:disulfide interchange protein (oxidized) + Reduced thioredoxin → Fused thiol:disulfide interchange protein (reduced) + Oxidized thioredoxin | cytosol | - | (dsbD and trxA) or (dsbD and trxC) | -
DsbG:glutathione thiotransferase | Periplasmic disulfide isomerase/thiol-disulphide oxidase (oxidized) + 2 Reduced glutathione → Periplasmic disulfide isomerase/thiol-disulphide oxidase (reduced) + Oxidized glutathione | periplasm | - | dsbG | -
Flavodoxin reductase (NADPH) | Flavodoxin (oxidized) - obsolete + H+ + NADPH → Flavodoxin (reduced) - obsolete + NADP+ | cytosol | 1.19.1.1, 1.19.1. | (fpr and fldB) or (fpr and fldA) | -
Glutaredoxin reductase | Glutaredoxin (oxidized) + 2 Reduced glutathione → Glutaredoxin (reduced) + Oxidized glutathione | cytosol | 1.8.4.2 | ydhD or grxC or grxA | -
HCO3 equilibration reaction | CO2 + H2O ⇌ H+ + Bicarbonate | cytosol | 4.2.1.1 | KPN_02014 or yadF | -
Phosphonate hydrogenase (periplasm) | H2O + Phosphonate → Hydrogen + Phosphate | periplasm | - | phoA | -
Selenophosphate synthase | ATP C10H12N5O13P3 + H2O + Selenide → AMP C10H12N5O7P + Phosphate + Selenophosphate | cytosol | 2.7.9.3 | selD | -
Superoxide dismutase | 2 H+ + 2 Superoxide anion → Hydrogen peroxide + O2 | cytosol | 1.15.1.1 | sodA or sodB | -
Superoxide dismutase | 2 H+ + 2 Superoxide anion → Hydrogen peroxide + O2 | periplasm | 1.15.1.1 | sodC | -
Hydrogen peroxide reductase (thioredoxin) | Hydrogen peroxide + Reduced thioredoxin → 2 H2O + Oxidized thioredoxin | cytosol | 1.11.1.15, 1.11.1.16 | (bcp and trxC) or (bcp and trxA) | -

Genes: KPN_01646, lpp, lnt, KPN_00585, katE, KPN_01819, glpE, dsbA, dsbB, dsbC, dsbD, trxA, trxC, dsbG, fpr, fldB, fldA, ydhD, grxC, grxA, KPN_02014, yadF, phoA, selD, sodA, sodB, sodC, bcp

Subsystem: Unassigned